One subsystem of filtered-Reactions.tbl (DriesClose/Validation-PaRMMoSaHN), a genome-scale metabolic model of an organism or community that the file does not name: 3 reactions and 1 gene.

1. 3-oxoadipate:NAD+ oxidoreductase, EC 1.3.1.32
   H+ + NADH + Maleylacetate -> NAD + 3-Oxoadipate  (cytosol)
   Genes: OCPOBL_13455

2. 3-oxoadipate:NADP+ oxidoreductase, EC 1.3.1.32
   H+ + NADPH + Maleylacetate -> NADP + 3-Oxoadipate  (cytosol)
   Genes: OCPOBL_13455

3. maleylacetate reductase, EC 1.3.1.32
   H+ + NADH + 5-Methylmaleylacetate -> NAD + 2-Methyl-3-oxoadipate  (cytosol)
   Genes: OCPOBL_13455

Subsystem: gamma-resorcylate degradation I